Generated from BioCyc Pathway/Genome Database (bernardnguyen/RetSynth): PWY-6163, ALL-CHORISMATE-PWY, COMPLETE-ARO-PWY, PWY-6628, PWY-6630, PWY-6629, ARO-PWY, PWY-6165
Organism: an organism or community that the file does not name
4 reactions and 15 genes.

1. Shikimate:NADP+ 5-oxidoreductase (SHIKIMATE-5-DEHYDROGENASE-RXN), EC 1.1.1.25
   H+ + 3-dehydroshikimate + NADPH → shikimate + NADP+  (CCO-CYTOSOL)
   Genes: (b3281) or (MJ1084) or (AT3G06350) or (YDR127W) or (G-282) or (b1692)

2. ATP:shikimate 3-phosphotransferase (SHIKIMATE-KINASE-RXN), EC 2.7.1.71
   shikimate + ATP ⇌ H+ + shikimate 3-phosphate + ADP  (CCO-CYTOSOL)
   Genes: (b0388) or (MJ1440) or (AT4G39540) or (AT2G21940) or (YDR127W) or (G-283)

3. 2.5.1.19-RXN (_2.5.1.19-RXN)
   shikimate 3-phosphate + phosphoenolpyruvate ⇌ 5-enolpyruvoyl-shikimate 3-phosphate + phosphate  (CCO-CYTOSOL)
   Genes: (b0908) or (YDR127W) or (G-284)

4. 5-O-(1-Carboxyvinyl)-3-phosphoshikimate phosphate-lyase (CHORISMATE-SYNTHASE-RXN), EC 4.2.3.5
   5-enolpyruvoyl-shikimate 3-phosphate → phosphate + chorismate  (CCO-CYTOSOL)
   Genes: (b2329) or (G-285)

Genes: b0388, MJ1440, AT4G39540, AT2G21940, YDR127W, G-283, b2329, G-285, b3281, MJ1084, AT3G06350, G-282, b1692, b0908, G-284